Murein Recycling in Actinomyces urogenitalis DSM 15434
Subsystem of EMBL GEMs Actinomyces urogenitalis DSM 15434, a genome-scale metabolic model of Actinomyces urogenitalis DSM 15434. It holds 13 reactions and 3 genes.
The model file names no subsystems; reactions are grouped by the subsystem or pathway that their identifiers have in BiGG, VMH, KEGG or MetaCyc, so a group may be only a fragment of its pathway.

- H2O + Two disacharide linked murein units, pentapeptide crosslinked tetrapeptide (A2pm->D-ala) (middle of chain) -> Two linked disacharide pentapeptide and tetrapeptide murein units (uncrosslinked, middle of chain) in the periplasm. Murein D,D-endopeptidase (murein5px4p) (periplasm), encoded by WP_006548264.1.
- H2O + Three disacharide linked murein units (tetrapeptide crosslinked tetrapeptide (A2pm->D-ala) & tetrapeptide corsslinked tetrapeptide (A2pm->D-ala)) (middle of chain) -> Three disacharide linked murein units (tetrapeptide crosslinked tetrapeptide (A2pm->D-ala), one uncrosslinked tetrapaptide) (middle of chain) in the periplasm. Murein D,D-endopeptidase (murein4px4px4p) (periplasm), encoded by WP_006548264.1.
- Three disacharide linked murein units (tetrapeptide crosslinked tetrapeptide (A2pm->D-ala), one uncrosslinked tetrapaptide) (middle of chain) -> N-Acetyl-D-glucosamine(anhydrous)N-Acetylmuramyl-tetrapeptide + Two disacharide linked murein units, tetrapeptide corsslinked tetrapeptide (A2pm->D-ala) (middle of chain) in the periplasm. Murein lytic transglycosylase (murein4px4p4p) (periplasm), no gene assigned.
- N-Acetyl-D-glucosamine(anhydrous)N-Acetylmuramyl-tetrapeptide + H2O -> L-alanine-D-glutamate-meso-2,6-diaminoheptanedioate-D-alanine + N-Acetyl-D-glucosamine(anhydrous)N-Acetylmuramic acid in the periplasm. N-Acetyl-D-glucosamine(anhydrous)N-Acetylmuramyl-tetrapeptide amidase (periplasm), encoded by WP_006549034.1.
- N-Acetyl-D-glucosamine(anhydrous)N-Acetylmuramyl-tetrapeptide [periplasm] + H+ [periplasm] -> N-Acetyl-D-glucosamine(anhydrous)N-Acetylmuramyl-tetrapeptide [cytosol] + H+ [cytosol]. GlcNAc-anhMurNAc tetrapeptide transport in via proton symport (periplasm), no gene assigned.
- N-Acetyl-D-glucosamine(anhydrous)N-Acetylmuramyl-tetrapeptide + H2O -> D-Alanine + N-Acetyl-D-glucosamine(anhydrous)N-Acetylmuramyl-tripeptide in the cytosol. N-Acetyl-D-glucosamine(anhydrous)N-Acetylmuramyl-tetrapeptide L,D-carboxypeptidase, no gene assigned.
- N-Acetyl-D-glucosamine(anhydrous)N-Acetylmuramyl-tripeptide + H2O -> N-Acetyl-D-glucosamine + 1,6-anhydrous-N-Acetylmuramyl-tripeptide in the cytosol. N-Acetyl-D-glucosamine(anhydrous)N-Acetylmuramyl-tripeptide beta -1,4-N-acetylglucosaminidase, encoded by CYJ26_RS09395 [WP_006548142_1].
- N-Acetyl-D-glucosamine + ATP -> N-Acetyl-D-glucosamine 6-phosphate + ADP + H+ in the cytosol. N-acetylglucosamine kinase (EC 2.7.1.59), no gene assigned.
- 1,6-anhydrous-N-Acetylmuramyl-tripeptide + H2O -> L-alanine-D-glutamate-meso-2,6-diaminoheptanedioate + 1,6-anhydrous-N-Acetylmuramate in the cytosol. Anhydrous-N-Acetylmuramyl-tripeptide amidase, encoded by WP_006549034.1.
- L-alanine-D-glutamate-meso-2,6-diaminoheptanedioate + ATP + UDP-N-acetylmuramate -> ADP + H+ + Phosphate + UDP-N-acetylmuramoyl-L-alanyl-D-gamma-glutamyl-meso-2,6-diaminopimelate in the cytosol. UDP-N-acetylmuramate:L-alanyl-gamma-D-glutamyl-meso-diaminopimelate ligase, no gene assigned.
- 1,6-anhydrous-N-Acetylmuramate + ATP + H2O -> N-acetylmuramate 6-phosphate + ADP + H+ in the cytosol. 1,6-anhydrous-N-Acetylmuramate kinase, no gene assigned.
- H2O + Two disacharide linked murein units, tetrapeptide corsslinked tetrapeptide (A2pm->D-ala) (middle of chain) -> Two linked disacharide tetrapeptide murein units (uncrosslinked, middle of chain) in the periplasm. Murein D,D-endopeptidase (murein4px4p) (periplasm), encoded by WP_006548264.1.
- Two linked disacharide tetrapeptide murein units (uncrosslinked, middle of chain) -> 2 N-Acetyl-D-glucosamine(anhydrous)N-Acetylmuramyl-tetrapeptide in the periplasm. Murein lytic transglycosylase (murein4p4p) (periplasm), no gene assigned.

Genes: CYJ26_RS09395, WP_006549034.1, WP_006548264.1